# Lipoic acid metabolism - Elizabethkingia sp. M8
KEGG pathway eliz00785
Organism: Elizabethkingia sp. M8 (Prokaryotes > Bacteria > Bacteroidota > Elizabethkingia)
Derived from the reference map by orthology, which does not show that the pathway is active here.
Class: Metabolism > Metabolism of cofactors and vitamins

[Pyruvate oxidation, pyruvate => acetyl-CoA (module M00307, complete in this genome)]
Step 1: Pyruvate + Thiamin diphosphate => 2-(alpha-Hydroxyethyl)thiamine diphosphate. Pyruvate + Thiamin diphosphate <=> 2-(alpha-Hydroxyethyl)thiamine diphosphate + CO2 (R00014, EC 1.2.4.1). Catalysed by pyruvate dehydrogenase E1 component subunit alpha: pdhA (JCR23_18070); pyruvate dehydrogenase E1 component subunit beta: JCR23_07850.
Step 2: 2-(alpha-Hydroxyethyl)thiamine diphosphate + Enzyme N6-(lipoyl)lysine <=> [Dihydrolipoyllysine-residue acetyltransferase] S-acetyldihydrolipoyllysine + Thiamin diphosphate (R03270, EC 1.2.4.1). Catalysed by pyruvate dehydrogenase E1 component subunit alpha: pdhA; pyruvate dehydrogenase E1 component subunit beta: JCR23_07850.
Step 3: [Dihydrolipoyllysine-residue acetyltransferase] S-acetyldihydrolipoyllysine => Acetyl-CoA + Enzyme N6-(dihydrolipoyl)lysine. Acetyl-CoA + Enzyme N6-(dihydrolipoyl)lysine <=> CoA + [Dihydrolipoyllysine-residue acetyltransferase] S-acetyldihydrolipoyllysine (R02569, EC 2.3.1.12). Catalysed by pyruvate dehydrogenase E2 component (dihydrolipoyllysine-residue acetyltransferase): JCR23_18075.
* Alternative to steps 1-3: Pyruvate => Acetyl-CoA. Pyruvate + CoA + NAD+ <=> Acetyl-CoA + CO2 + NADH + H+ (R00209, EC 1.2.1.104). Catalysed by pyruvate dehydrogenase E1 component subunit alpha: pdhA; pyruvate dehydrogenase E1 component subunit beta: JCR23_07850; dihydrolipoyl dehydrogenase: lpdA (JCR23_16250), lpdA (JCR23_01090), lpdA (JCR23_01805); pyruvate dehydrogenase E2 component (dihydrolipoyllysine-residue acetyltransferase): JCR23_18075.
Step 4: Enzyme N6-(dihydrolipoyl)lysine <=> Enzyme N6-(lipoyl)lysine. Enzyme N6-(dihydrolipoyl)lysine + NAD+ <=> Enzyme N6-(lipoyl)lysine + NADH + H+ (R07618, EC 1.8.1.4). Catalysed by dihydrolipoyl dehydrogenase: lpdA.

[Lipoic acid biosynthesis, plants and bacteria, octanoyl-ACP => dihydrolipoyl-E2/H (module M00881, complete in this genome)]
Step 1: Octanoyl-[acp] => [Lipoyl-carrier protein E2]-N6-octanoyl-L-lysine. Octanoyl-[acp] + Lipoyl-carrier protein E2 <=> [Lipoyl-carrier protein E2]-N6-octanoyl-L-lysine + Acyl-carrier protein (R12427, EC 2.3.1.181). Catalysed by lipoyl(octanoyl) transferase: lipB (JCR23_01365).
Step 2: [Lipoyl-carrier protein E2]-N6-octanoyl-L-lysine => Enzyme N6-(dihydrolipoyl)lysine. [Lipoyl-carrier protein E2]-N6-octanoyl-L-lysine + [Fe-S] cluster scaffold protein carrying a [4Fe-4S]2+ cluster + 2 S-Adenosyl-L-methionine + 2 Reduced [2Fe-2S] ferredoxin + 8 H+ <=> Enzyme N6-(dihydrolipoyl)lysine + [Fe-S] cluster scaffold protein + 2 Hydrogen sulfide + 4 Fe2+ + 2 L-Methionine + 2 5'-Deoxyadenosine + 2 Oxidized [2Fe-2S] ferredoxin (R12423, EC 2.8.1.8). Catalysed by lipoyl synthase: lipA (JCR23_03265).
Step 3: From the substrate of step 1: Octanoyl-[acp] => [Glycine cleavage system H]-N6-octanoyl-L-lysine. Octanoyl-[acp] + Glycine cleavage system H <=> [Glycine cleavage system H]-N6-octanoyl-L-lysine + Acyl-carrier protein (R12428, EC 2.3.1.181). Catalysed by lipoyl(octanoyl) transferase: lipB.
Step 4: [Glycine cleavage system H]-N6-octanoyl-L-lysine => Dihydrolipoylprotein. [Glycine cleavage system H]-N6-octanoyl-L-lysine + [Fe-S] cluster scaffold protein carrying a [4Fe-4S]2+ cluster + 2 S-Adenosyl-L-methionine + 2 Reduced [2Fe-2S] ferredoxin + 8 H+ <=> Dihydrolipoylprotein + [Fe-S] cluster scaffold protein + 2 Hydrogen sulfide + 4 Fe2+ + 2 L-Methionine + 2 5'-Deoxyadenosine + 2 Oxidized [2Fe-2S] ferredoxin (R12424, EC 2.8.1.8). Catalysed by lipoyl synthase: lipA.

[Glycine cleavage system (module M00621, complete in this genome)]
Step 1: Glycine + Lipoylprotein <=> [Protein]-S8-aminomethyldihydrolipoyllysine + CO2 (R03425, EC 1.4.4.2). Catalysed by glycine cleavage system P protein (glycine dehydrogenase): gcvP (JCR23_02055).
Step 2: [Protein]-S8-aminomethyldihydrolipoyllysine + Tetrahydrofolate <=> Dihydrolipoylprotein + 5,10-Methylenetetrahydrofolate + Ammonia (R04125, EC 2.1.2.10). Catalysed by glycine cleavage system T protein (aminomethyltransferase): gcvT (JCR23_18305).
Step 3: Dihydrolipoylprotein <=> Lipoylprotein. Dihydrolipoylprotein + NAD+ <=> Lipoylprotein + NADH + H+ (R03815, EC 1.8.1.4). Catalysed by dihydrolipoyl dehydrogenase: lpdA.
Step 4: From the substrate of step 2: Glycine + Tetrahydrofolate => Ammonia + 5,10-Methylenetetrahydrofolate. Glycine + Tetrahydrofolate + NAD+ <=> 5,10-Methylenetetrahydrofolate + Ammonia + CO2 + NADH + H+ (R01221, EC 1.4.1.27). Catalysed by glycine cleavage system P protein (glycine dehydrogenase): gcvP; dihydrolipoyl dehydrogenase: lpdA; glycine cleavage system T protein (aminomethyltransferase): gcvT; glycine cleavage system H protein: gcvH (JCR23_13975).

[Further reactions]
* 2-Oxoglutarate + Thiamin diphosphate => 3-Carboxy-1-hydroxypropyl-ThPP. 2-Oxoglutarate + Thiamin diphosphate <=> 3-Carboxy-1-hydroxypropyl-ThPP + CO2 (R00621, EC 1.2.4.2). Catalysed by 2-oxoglutarate dehydrogenase E1 component: JCR23_17845.
* 3-Carboxy-1-hydroxypropyl-ThPP + Enzyme N6-(lipoyl)lysine <=> [Dihydrolipoyllysine-residue succinyltransferase] S-succinyldihydrolipoyllysine + Thiamin diphosphate (R03316, EC 1.2.4.2). Catalysed by 2-oxoglutarate dehydrogenase E1 component: JCR23_17845.
* Links Thiamin diphosphate + 3-Methyl-2-oxobutanoic acid and 2-Methyl-1-hydroxypropyl-ThPP. 3-Methyl-2-oxobutanoic acid + Thiamin diphosphate <=> 2-Methyl-1-hydroxypropyl-ThPP + CO2 (R07599, EC 1.2.4.4). Catalysed by 2-oxoisovalerate dehydrogenase E1 component: JCR23_05125.
* Links 2-Methyl-1-hydroxypropyl-ThPP + Enzyme N6-(lipoyl)lysine and Thiamin diphosphate + [Dihydrolipoyllysine-residue (2-methylpropanoyl)transferase] S-(2-methylpropanoyl)dihydrolipoyllysine. 2-Methyl-1-hydroxypropyl-ThPP + Enzyme N6-(lipoyl)lysine <=> [Dihydrolipoyllysine-residue (2-methylpropanoyl)transferase] S-(2-methylpropanoyl)dihydrolipoyllysine + Thiamin diphosphate (R07600, EC 1.2.4.4). Catalysed by 2-oxoisovalerate dehydrogenase E1 component: JCR23_05125.
* Links Thiamin diphosphate + 4-Methyl-2-oxopentanoate and 3-Methyl-1-hydroxybutyl-ThPP. 4-Methyl-2-oxopentanoate + Thiamin diphosphate <=> 3-Methyl-1-hydroxybutyl-ThPP + CO2 (R07601, EC 1.2.4.4). Catalysed by 2-oxoisovalerate dehydrogenase E1 component: JCR23_05125.
* Links 3-Methyl-1-hydroxybutyl-ThPP + Enzyme N6-(lipoyl)lysine and Thiamin diphosphate + [Dihydrolipoyllysine-residue (2-methylpropanoyl)transferase] S-(3-methylbutanoyl)dihydrolipoyllysine. 3-Methyl-1-hydroxybutyl-ThPP + Enzyme N6-(lipoyl)lysine <=> [Dihydrolipoyllysine-residue (2-methylpropanoyl)transferase] S-(3-methylbutanoyl)dihydrolipoyllysine + Thiamin diphosphate (R07602, EC 1.2.4.4). Catalysed by 2-oxoisovalerate dehydrogenase E1 component: JCR23_05125.
* Links Thiamin diphosphate + (S)-3-Methyl-2-oxopentanoic acid and 2-Methyl-1-hydroxybutyl-ThPP. (S)-3-Methyl-2-oxopentanoic acid + Thiamin diphosphate <=> 2-Methyl-1-hydroxybutyl-ThPP + CO2 (R07603, EC 1.2.4.4). Catalysed by 2-oxoisovalerate dehydrogenase E1 component: JCR23_05125.
* Links 2-Methyl-1-hydroxybutyl-ThPP + Enzyme N6-(lipoyl)lysine and Thiamin diphosphate + [Dihydrolipoyllysine-residue (2-methylpropanoyl)transferase] S-(2-methylbutanoyl)dihydrolipoyllysine. 2-Methyl-1-hydroxybutyl-ThPP + Enzyme N6-(lipoyl)lysine <=> [Dihydrolipoyllysine-residue (2-methylpropanoyl)transferase] S-(2-methylbutanoyl)dihydrolipoyllysine + Thiamin diphosphate (R07604, EC 1.2.4.4). Catalysed by 2-oxoisovalerate dehydrogenase E1 component: JCR23_05125.
* [Dihydrolipoyllysine-residue succinyltransferase] S-glutaryldihydrolipoyllysine => Enzyme N6-(dihydrolipoyl)lysine + Glutaryl-CoA. Glutaryl-CoA + Enzyme N6-(dihydrolipoyl)lysine <=> CoA + [Dihydrolipoyllysine-residue succinyltransferase] S-glutaryldihydrolipoyllysine (R02571, EC 2.3.1.61). Catalysed by 2-oxoglutarate dehydrogenase E2 component (dihydrolipoamide succinyltransferase): odhB (JCR23_17850), JCR23_01370.
* [Dihydrolipoyllysine-residue succinyltransferase] S-succinyldihydrolipoyllysine => Succinyl-CoA + Enzyme N6-(dihydrolipoyl)lysine. Succinyl-CoA + Enzyme N6-(dihydrolipoyl)lysine <=> CoA + [Dihydrolipoyllysine-residue succinyltransferase] S-succinyldihydrolipoyllysine (R02570, EC 2.3.1.61). Catalysed by 2-oxoglutarate dehydrogenase E2 component (dihydrolipoamide succinyltransferase): odhB, JCR23_01370.

[Modules complete in this genome]
* Glycine cleavage system (M00621)
* Pyruvate oxidation, pyruvate => acetyl-CoA (M00307)
* Lipoic acid biosynthesis, plants and bacteria, octanoyl-ACP => dihydrolipoyl-E2/H (M00881)
